# Degradation of aromatic compounds - Acidithiobacillus ferrooxidans ATCC 53993
KEGG pathway afe01220
Organism: Acidithiobacillus ferrooxidans ATCC 53993 (Prokaryotes > Bacteria > other Pseudomonadota > Acidithiobacillus)
Projected from a reference pathway through KEGG orthologs, so not all of it need apply to this organism.
Class: Pathway map

Microorganisms are known to be capable of degrading diverse chemical substances including man-made chemicals in the environment that are mostly aromatic compounds. This diagram illustrates combination patterns of reaction modules for biodegradation of aromatic compounds, consisting of three main types of ring dihydroxylation modules, followed by meta- or ortho-cleavage modules, together with an optional preprocessing module for converting methyl group to carboxyl group on the aromatic ring.

Reactions
- trans-Cinnamate => cis-3-(3-Carboxyethenyl)-3,5-cyclohexadiene-1,2-diol. trans-Cinnamate + Oxygen + NADH + H+ <=> cis-3-(3-Carboxyethenyl)-3,5-cyclohexadiene-1,2-diol + NAD+ (R06783, EC 1.14.12.19). Catalysed by 3-phenylpropionate/trans-cinnamate dioxygenase ferredoxin reductase component: Lferr_0983.
- Phenol => 4-Hydroxybenzoate. 4-Hydroxybenzoate <=> Phenol + CO2 (R01238, EC 4.1.1.61). Catalysed by flavin prenyltransferase: Lferr_0796.
- Phenylpropanoate => cis-3-(Carboxy-ethyl)-3,5-cyclo-hexadiene-1,2-diol. Phenylpropanoate + Oxygen + NADH + H+ <=> cis-3-(Carboxy-ethyl)-3,5-cyclo-hexadiene-1,2-diol + NAD+ (R06782, EC 1.14.12.19). Catalysed by 3-phenylpropionate/trans-cinnamate dioxygenase ferredoxin reductase component: Lferr_0983.
- 1-Hydroxymethylnaphthalene => 1-Naphthaldehyde. 1-Hydroxymethylnaphthalene + NAD+ <=> 1-Naphthaldehyde + NADH + H+ (R06917, EC 1.1.1.1). Catalysed by S-(hydroxymethyl)glutathione dehydrogenase / alcohol dehydrogenase: Lferr_0845; alcohol dehydrogenase, propanol-preferring: Lferr_0165, Lferr_1744.
- (2-Naphthyl)methanol => 2-Naphthaldehyde. (2-Naphthyl)methanol + NAD+ <=> 2-Naphthaldehyde + NADH + H+ (R06927, EC 1.1.1.1). Catalysed by S-(hydroxymethyl)glutathione dehydrogenase / alcohol dehydrogenase: Lferr_0845; alcohol dehydrogenase, propanol-preferring: Lferr_0165, Lferr_1744.
